One subsystem of AGORA2 Citrobacter nov ERR2221352, a genome-scale metabolic model of Citrobacter nov ERR2221352, version 2.01: 10 reactions and 13 genes.

1. Alanine Racemase, EC 5.1.1.1
   L-alanine <-> D-alanine  (cytosol)
   Genes: ERR2221352.contigs.RAST.CDS.536 or ERR2221352.contigs.RAST.CDS.817 or ERR2221352.contigs.RAST.CDS.3374
   Rhea 20252; KEGG R00401; MetaNetX MNXR95693

2. D-alanine--D-alanine ligase (EC 6.3.2.4)
   2 D-alanine + ATP -> ADP + D-Alanyl-D-alanine + H+ + phosphate  (cytosol)
   MetaNetX MNXR614

3. D-Amino acid dehydrogenase, EC 1.4.99.1
   D-alanine + FAD + H2O -> FADH2 + Ammonium + Pyruvate  (cytosol)
   Genes: ERR2221352.contigs.RAST.CDS.816
   MetaNetX MNXR82105

4. Argininosuccinate Lyase, EC 4.3.2.1
   N(omega)-(L-Arginino)succinate <-> L-arginine + Fumarate  (cytosol)
   Genes: ERR2221352.contigs.RAST.CDS.1570
   Rhea 24023; KEGG R01086; MetaNetX MNXR95948

5. Argininosuccinate Synthase, EC 6.3.4.5
   L-aspartate + ATP + L-citrulline -> AMP + N(omega)-(L-Arginino)succinate + H+ + Diphosphate  (cytosol)
   Genes: ERR2221352.contigs.RAST.CDS.1029
   Rhea 10935; KEGG R01954; MetaNetX MNXR95949

6. Asparagine Synthase (Glutamine-Hydrolysing), EC 6.3.5.4
   L-aspartate + ATP + L-glutamine + H2O -> AMP + L-asparagine + L-glutamate + H+ + Diphosphate  (cytosol)
   Genes: ERR2221352.contigs.RAST.CDS.1909
   Rhea 12231; KEGG R00578; MetaNetX MNXR96059

7. L-Asparagine Amidohydrolase / Cyanoamino Acid Metabolism / Nitrogen Metabolism Ec:3.5.1.1 Ec:3.5.1.38
   L-asparagine + H2O -> L-aspartate + Ammonium  (cytosol)
   Genes: ERR2221352.contigs.RAST.CDS.3594
   MetaNetX MNXR81754

8. asparagine synthetase, EC 6.3.1.1
   L-aspartate + ATP + Ammonium -> AMP + L-asparagine + H+ + Diphosphate  (cytosol)
   Genes: ERR2221352.contigs.RAST.CDS.1447
   MetaNetX MNXR81756

9. L-aspartase, EC 4.3.1.1
   L-aspartate -> Fumarate + Ammonium  (cytosol)
   Genes: ERR2221352.contigs.RAST.CDS.2788
   Rhea 16604; KEGG R00490; MetaNetX MNXR96099

10. Aspartate Transaminase, EC 2.6.1.1
   2-Oxoglutarate + L-aspartate <-> L-glutamate + Oxaloacetate  (cytosol)
   Genes: ERR2221352.contigs.RAST.CDS.2310 or ERR2221352.contigs.RAST.CDS.2131 or ERR2221352.contigs.RAST.CDS.1667
   Rhea 21827; KEGG R00355; MetaNetX MNXR96079

Subsystem: Alanine and aspartate metabolism